1334 (emmaatlls/git_repository_emma): Alternate Carbon, Ascorbate and Aldarate Metabolism
Organism: an organism or community that the file does not name
4 reactions and 3 genes.
The model file names no subsystems; reactions are grouped by the subsystem or pathway that their identifiers have in BiGG, VMH, KEGG or MetaCyc, so a group may be only a fragment of its pathway.

1. 5 dehydro 4 deoxyglucarate dehydratase   decarboxylating (5DH4DGLCD)
   5-Dehydro-4-deoxy-D-glucarate + H+ => 2 5 Dioxopentanoate + CO2 + H2O  (cytosol)
   Genes: BIPGIN_01492

2. Ketoglutarate semialdehyde dehydrogenase (DOPDH)
   2 5 Dioxopentanoate + H2O + Nicotinamide adenine dinucleotide phosphate <=> 2-Oxoglutarate + 2 H+ + Nicotinamide adenine dinucleotide phosphate - reduced  (cytosol)
   Genes: BIPGIN_01493 or BIPGIN_02465

3. 2 5 diketo D gluconate reductase (DKGLCNR3)
   2,5-diketo-D-gluconate + H+ + Nicotinamide adenine dinucleotide phosphate - reduced => 2-Dehydro-D-gluconate + Nicotinamide adenine dinucleotide phosphate  (cytosol)

4. Glucoronate dehydrogenase (GLCURDH)
   D-Glucuronate + H2O + Nicotinamide adenine dinucleotide <=> D-Glucarate + 2 H+ + Nicotinamide adenine dinucleotide - reduced  (cytosol)

Genes: BIPGIN_01492, BIPGIN_01493, BIPGIN_02465